One subsystem of ZS_bin_17_pep (JianfengLiu1/Biohydrogen_GEMs_iMeta), a genome-scale metabolic model of an organism or community that the file does not name: 22 reactions and 17 genes.
The model file names no subsystems; reactions are grouped by the subsystem or pathway that their identifiers have in BiGG, VMH, KEGG or MetaCyc, so a group may be only a fragment of its pathway.

- L-Aspartate + GTP + IMP => N6-(1,2-Dicarboxyethyl)-AMP + GDP + 2 H+ + Phosphate in the cytosol. Adenylosuccinate synthase (EC 6.3.4.4), encoded by ZS_bin_17_GM000887.
- N6-(1,2-Dicarboxyethyl)-AMP <=> AMP + Fumarate in the cytosol. Adenylsuccinate lyase (EC 4.3.2.2), no gene assigned.
- (S)-2-[5-Amino-1-(5-phospho-D-ribosyl)imidazole-4-carboxamido]succinate <=> 5-Amino-1-(5-Phospho-D-ribosyl)imidazole-4-carboxamide + Fumarate in the cytosol. Adenylosuccinate lyase (EC 4.3.2.2), no gene assigned.
- 10-Formyltetrahydrofolate + 5-Amino-1-(5-Phospho-D-ribosyl)imidazole-4-carboxamide <=> 5-Formamido-1-(5-phospho-D-ribosyl)imidazole-4-carboxamide + 5,6,7,8-Tetrahydrofolate in the cytosol. Phosphoribosylaminoimidazolecarboxamide formyltransferase (EC 2.1.2.3), encoded by ZS_bin_17_GM000124.
- H2O + IMP <=> 5-Formamido-1-(5-phospho-D-ribosyl)imidazole-4-carboxamide in the cytosol. IMP cyclohydrolase (EC 2.1.2.3, 3.5.4.10), encoded by ZS_bin_17_GM000124.
- 10-Formyltetrahydrofolate + N1-(5-Phospho-D-ribosyl)glycinamide <=> N2-Formyl-N1-(5-phospho-D-ribosyl)glycinamide + H+ + 5,6,7,8-Tetrahydrofolate in the cytosol. Phosphoribosylglycinamide formyltransferase (EC 2.1.2.2), encoded by ZS_bin_17_GM000445 or ZS_bin_17_GM001433.
- ATP + N2-Formyl-N1-(5-phospho-D-ribosyl)glycinamide + L-Glutamine + H2O => ADP + 2-(Formamido)-N1-(5-phospho-D-ribosyl)acetamidine + L-Glutamate + 2 H+ + Phosphate in the cytosol. Phosphoribosylformylglycinamidine synthase (EC 6.3.5.3), encoded by ZS_bin_17_GM001193.
- ATP + 2-(Formamido)-N1-(5-phospho-D-ribosyl)acetamidine => ADP + 5-amino-1-(5-phospho-D-ribosyl)imidazole + H+ + Phosphate in the cytosol. Phosphoribosylaminoimidazole synthase (EC 6.3.3.1), encoded by ZS_bin_17_GM000445.
- L-Aspartate + Carbamoyl phosphate => N-Carbamoyl-L-aspartate + H+ + Phosphate in the cytosol. Aspartate carbamoyltransferase (EC 2.1.3.2), encoded by ZS_bin_17_GM001141 or (ZS_bin_17_GM001141 and ZS_bin_17_GM001142).
- (S)-Dihydroorotate + H2O <=> N-Carbamoyl-L-aspartate + H+ in the cytosol. Dihydroorotase (EC 3.5.2.3), encoded by ZS_bin_17_GM000522.
- ATP + L-Glutamine + H2O + UTP => ADP + CTP + L-Glutamate + 2 H+ + Phosphate in the cytosol. CTP synthase (glutamine) (EC 6.3.4.2), encoded by ZS_bin_17_GM001504.
- (S)-Dihydroorotate + Menaquinone 8 => Menaquinol 8 + Orotate in the cytosol. Dihydroorotic acid (menaquinone-8), encoded by ZS_bin_17_GM001115 or (ZS_bin_17_GM001115 and ZS_bin_17_GM001116).
- Orotidine 5'-phosphate + Diphosphate <=> Orotate + 5-Phospho-alpha-D-ribose 1-diphosphate in the cytosol. Orotate phosphoribosyltransferase (EC 2.4.2.10), encoded by ZS_bin_17_GM001482.
- L-Glutamine + H2O + 5-Phospho-alpha-D-ribose 1-diphosphate => L-Glutamate + Diphosphate + 5-Phospho-beta-D-ribosylamine in the cytosol. Glutamine phosphoribosyldiphosphate amidotransferase (EC 2.4.2.14), encoded by ZS_bin_17_GM001395.
- ATP + Glycine + 5-Phospho-beta-D-ribosylamine <=> ADP + N1-(5-Phospho-D-ribosyl)glycinamide + H+ + Phosphate in the cytosol. Phosphoribosylglycinamide synthase (EC 6.3.4.13), encoded by ZS_bin_17_GM000445.
- ATP + Formate + N1-(5-Phospho-D-ribosyl)glycinamide => ADP + N2-Formyl-N1-(5-phospho-D-ribosyl)glycinamide + H+ + Phosphate in the cytosol. GAR transformylase-T (EC 2.1.2.-), encoded by ZS_bin_17_GM001433.
- (S)-Dihydroorotate + O2 => Hydrogen peroxide + Orotate in the cytosol. Dihydoorotic acid dehydrogenase  irreversible (EC 1.3.99.11), encoded by ZS_bin_17_GM001115.
- H2O + IMP + NAD+ => H+ + NADH + Xanthosine 5'-phosphate in the cytosol. IMP dehydrogenase (EC 1.1.1.205), encoded by ZS_bin_17_GM000971.
- ATP + Ammonium + Xanthosine 5'-phosphate => AMP + GMP + 2 H+ + Diphosphate in the cytosol. GMP synthase (EC 6.3.5.2), encoded by ZS_bin_17_GM000068.
- ATP + L-Glutamine + H2O + Xanthosine 5'-phosphate => AMP + L-Glutamate + GMP + 2 H+ + Diphosphate in the cytosol. GMP synthase (EC 6.3.5.2), encoded by ZS_bin_17_GM000068.
- H+ + Orotidine 5'-phosphate => CO2 + UMP in the cytosol. Orotidine-5'-phosphate decarboxylase (EC 4.1.1.23), encoded by ZS_bin_17_GM000265.
- 5-amino-1-(5-phospho-D-ribosyl)imidazole-4-carboxylate + L-Aspartate + ATP => (S)-2-[5-Amino-1-(5-phospho-D-ribosyl)imidazole-4-carboxamido]succinate + ADP + H+ + Phosphate in the cytosol. Phosphoribosylaminoimidazolesuccinocarboxamide synthase (EC 6.3.2.6), encoded by ZS_bin_17_GM000159.

Genes: ZS_bin_17_GM000887, ZS_bin_17_GM000124, ZS_bin_17_GM001141, ZS_bin_17_GM001142, ZS_bin_17_GM001504, ZS_bin_17_GM001115, ZS_bin_17_GM001116, ZS_bin_17_GM000522, ZS_bin_17_GM000445, ZS_bin_17_GM001433, ZS_bin_17_GM001395, ZS_bin_17_GM000068, ZS_bin_17_GM000971, ZS_bin_17_GM000265, ZS_bin_17_GM001482, ZS_bin_17_GM000159, ZS_bin_17_GM001193

Subsystem: Purine and Pyrimidine Biosynthesis